# D-Amino acid metabolism - Capnocytophaga sp. ARDL2
KEGG pathway capa00470
Organism: Capnocytophaga sp. ARDL2 (Prokaryotes > Bacteria > Bacteroidota > Capnocytophaga)
Genes are placed on KEGG's reference pathway by orthology. The organism may not use every step.
Only part of this genome's gene assignments is listed here.
Class: Metabolism > Metabolism of other amino acids

Reactions
* D-Glutamate => UDP-N-acetylmuramoyl-L-alanyl-D-glutamate. ATP + UDP-N-acetylmuramoyl-L-alanine + D-Glutamate <=> ADP + Orthophosphate + UDP-N-acetylmuramoyl-L-alanyl-D-glutamate (R02783, EC 6.3.2.9). Catalysed by UDP-N-acetylmuramoylalanine--D-glutamate ligase: murD (AB4865_03525).
* L-Glutamate <=> D-Glutamate (R00260, EC 5.1.1.3). Catalysed by glutamate racemase: murI (AB4865_09880).
* LL-2,6-Diaminoheptanedioate <=> meso-2,6-Diaminoheptanedioate (R02735, EC 5.1.1.7). Catalysed by diaminopimelate epimerase: dapF (AB4865_07845).
